One subsystem of EMBL GEMs Grimontia hollisae ATCC 33564, a genome-scale metabolic model of Grimontia hollisae ATCC 33564: 39 reactions and 30 genes.
The model file names no subsystems; reactions are grouped by the subsystem or pathway that their identifiers have in BiGG, VMH, KEGG or MetaCyc, so a group may be only a fragment of its pathway.

1. KDO(2)-lipid IV A transport via ABC system (periplasm to extracellular)
   ATP [cytosol] + H2O [cytosol] + KDO(2)-lipid IV(A) [periplasm] => ADP [cytosol] + H+ [cytosol] + Phosphate [cytosol] + KDO(2)-lipid IV(A) [extracellular space]
   Genes: lptC and lptA and lptB and lptG and lptF

2. 3-deoxy -D-manno-octulosonic -acid 8-phosphate synthase, EC 2.5.1.55
   D-Arabinose 5-phosphate + H2O + Phosphoenolpyruvate => 3-Deoxy-D-manno-octulosonate 8-phosphate + Phosphate  (cytosol)
   Genes: kdsA

3. 3-deoxy-manno-octulosonate-8-phosphatase, EC 3.1.3.45
   H2O + 3-Deoxy-D-manno-octulosonate 8-phosphate => 3-Deoxy-D-manno-2-octulosonate + Phosphate  (cytosol)
   Genes: kdsC

4. 3-deoxy-manno-octulosonate cytidylyltransferase, EC 2.7.7.38
   CTP + 3-Deoxy-D-manno-2-octulosonate => CMP-3-deoxy-D-manno-octulosonate + Diphosphate  (cytosol)
   Genes: kdsB

5. 3-deoxy-D-manno-octulosonic acid transferase, EC 2.4.99.12
   CMP-3-deoxy-D-manno-octulosonate + 2,3,2'3'-Tetrakis(beta-hydroxymyristoyl)-D-glucosaminyl-1,6-beta-D-glucosamine 1,4'-bisphosphate => CMP + H+ + KDO-lipid IV(A)  (cytosol)
   Genes: WP_005501493.1

6. 3-deoxy-D-manno-octulosonic acid transferase, EC 2.4.99.13
   CMP-3-deoxy-D-manno-octulosonate + KDO-lipid IV(A) => CMP + H+ + KDO(2)-lipid IV(A)  (cytosol)
   Genes: WP_005501493.1

7. Endotoxin Synthesis (lauroyl transferase), EC 2.3.1.241
   Dodecanoyl-ACP (n-C12:0ACP) + KDO(2)-lipid IV(A) => Acyl carrier protein + KDO(2)-lipid IV(A) with laurate  (cytosol)
   Genes: lpxL

8. UDP-N-acetylglucosamine acyltransferase, EC 2.3.1.129
   (R)-3-Hydroxytetradecanoyl-[acyl-carrier protein] + UDP-N-acetyl-D-glucosamine <=> Acyl carrier protein + UDP-3-O-(3-hydroxytetradecanoyl)-N-acetylglucosamine  (cytosol)
   Genes: lpxA or (acpP and lpxA)

9. UDP-3-O-acetylglucosamine deacetylase, EC 3.5.1.108
   H2O + UDP-3-O-(3-hydroxytetradecanoyl)-N-acetylglucosamine => Acetate + UDP-3-O-(3-hydroxytetradecanoyl)-D-glucosamine  (cytosol)
   Genes: lpxC

10. UDP-3-O-(3-hydroxymyristoyl)glucosamine acyltransferase, EC 2.3.1.191
   (R)-3-Hydroxytetradecanoyl-[acyl-carrier protein] + UDP-3-O-(3-hydroxytetradecanoyl)-D-glucosamine => Acyl carrier protein + H+ + UDP-2,3-bis(3-hydroxytetradecanoyl)glucosamine  (cytosol)
   Genes: lpxD

11. Lipid A disaccaride synthase, EC 2.4.1.182
   2,3-Bis(3-hydroxytetradecanoyl)-beta-D-glucosaminyl 1-phosphate + UDP-2,3-bis(3-hydroxytetradecanoyl)glucosamine => H+ + Lipid A Disaccharide + UDP  (cytosol)
   Genes: lpxB

12. Tetraacyldisaccharide 4'kinase, EC 2.7.1.130
   ATP + Lipid A Disaccharide => ADP + H+ + 2,3,2'3'-Tetrakis(beta-hydroxymyristoyl)-D-glucosaminyl-1,6-beta-D-glucosamine 1,4'-bisphosphate  (cytosol)
   Genes: lpxK

13. UDP-sugar hydrolase, EC 3.6.1.54
   H2O + UDP-2,3-bis(3-hydroxytetradecanoyl)glucosamine => 2 H+ + 2,3-Bis(3-hydroxytetradecanoyl)-beta-D-glucosaminyl 1-phosphate + UMP  (cytosol)
   Genes: ushA or lpxH

14. Endotoxin Synthesis (myristoyl transferase), EC 2.3.1.243
   KDO(2)-lipid IV(A) with laurate + Myristoyl-ACP (n-C14:0ACP) => Acyl carrier protein + KDO(2)-lipid (A)  (cytosol)
   Genes: lpxM

15. Heptosyltransferase I (LPS core synthesis), EC 2.4
   ADP-L-glycero-D-manno-heptose + KDO(2)-lipid (A) => ADP + H+ + Heptosyl-kdo2-lipidA  (cytosol)

16. Heptosyltransferase II (LPS core synthesis), EC 2
   ADP-L-glycero-D-manno-heptose + Heptosyl-kdo2-lipidA => ADP + H+ + Heptosyl-heptosyl-kdo2-lipidA  (cytosol)
   Genes: waaF

17. LPS heptose kinase I (LPS core synthesis)
   ATP + Heptosyl-heptosyl-kdo2-lipidA => ADP + H+ + Phospho-heptosyl-heptosyl-kdo2-lipidA  (cytosol)

18. Heptosyltransferase III (LPS core synthesis)
   ADP-L-glycero-D-manno-heptose + Phospho-heptosyl-heptosyl-kdo2-lipidA => ADP + H+ + Heptosyl-phospho-heptosyl-heptosyl-kdo2-lipidA  (cytosol)
   Genes: AL542_RS08815

19. LPS heptose kinase II (LPS core synthesis)
   ATP + Heptosyl-phospho-heptosyl-heptosyl-kdo2-lipidA => ADP + H+ + Phospho-heptosyl-phospho-heptosyl-heptosyl-kdo2-lipidA  (cytosol)

20. 3-deoxy-D-manno-octulosonic acid transferase III (LPS core biosynthesis)
   CMP-3-deoxy-D-manno-octulosonate + Phospho-heptosyl-phospho-heptosyl-heptosyl-kdo2-lipidA => CMP + H+ + Kdo-phospho-heptosyl-phospho-heptosyl-heptosyl-kdo2-lipidA  (cytosol)

21. Rhamnosyltransferase I (LPS core biosynthesis)
   DTDP-L-rhamnose + Kdo-phospho-heptosyl-phospho-heptosyl-heptosyl-kdo2-lipidA => DTDP + H+ + Inner core oligosaccharide lipid A (E coli)  (cytosol)

22. Glucosyltransferase I (LPS core synthesis)
   Inner core oligosaccharide lipid A (E coli) + UDPglucose => Glucosyl-inner core oligosaccharide lipid A + H+ + UDP  (cytosol)

23. Galactosyltransferase I (LPS core synthesis)
   Glucosyl-inner core oligosaccharide lipid A + UDPglucose => Galactosyl-glucosyl-inner core oligosaccharide lipid A + H+ + UDP  (cytosol)

24. Glucosyltransferase II (LPS core synthesis)
   Galactosyl-glucosyl-inner core oligosaccharide lipid A + UDPglucose => Glucosyl-galactosyl-glucosyl-inner core oligosaccharide lipid A + H+ + UDP  (cytosol)

25. Glucosyltransferase III (LPS core synthesis)
   Glucosyl-galactosyl-glucosyl-inner core oligosaccharide lipid A + UDPglucose => Glucosyl-glucosyl-galactosyl-glucosyl-inner core oligosaccharide lipid A + H+ + UDP  (cytosol)

26. Heptosyltransferase IV (LPS core synthesis), EC 2.4.1.56
   ADP-L-glycero-D-manno-heptose + Glucosyl-glucosyl-galactosyl-glucosyl-inner core oligosaccharide lipid A => ADP + Core oligosaccharide lipid A + H+  (cytosol)

27. Core oligosaccharide lipid A transport via ABC system (periplasm)
   ATP [cytosol] + Core oligosaccharide lipid A [cytosol] + H2O [cytosol] => ADP [cytosol] + H+ [cytosol] + Phosphate [cytosol] + Core oligosaccharide lipid A [periplasm]
   Genes: msbA

28. Core oligosaccharide lipid A transport via ABC system (periplasm to extracellular)
   ATP [cytosol] + H2O [cytosol] + Core oligosaccharide lipid A [periplasm] => ADP [cytosol] + H+ [cytosol] + Phosphate [cytosol] + Core oligosaccharide lipid A [extracellular space]
   Genes: lptC and lptA and lptB and lptG and lptF

29. Lipid A transport via ABC system (periplasm)
   ATP [cytosol] + H2O [cytosol] + KDO(2)-lipid (A) [cytosol] => ADP [cytosol] + H+ [cytosol] + Phosphate [cytosol] + KDO(2)-lipid (A) [periplasm]
   Genes: msbA or AL542_RS04005

30. Lipid A transport via ABC system (periplasm to extracellular)
   ATP [cytosol] + H2O [cytosol] + KDO(2)-lipid (A) [periplasm] => ADP [cytosol] + H+ [cytosol] + Phosphate [cytosol] + KDO(2)-lipid (A) [extracellular space]
   Genes: lptC and lptA and lptB and lptG and lptF

31. Endotoxin Synthesis (palmitoleoyl ACP)
   Cis-hexadec-9-enoyl-[acyl-carrier protein] (n-C16:1) + KDO(2)-lipid IV(A) => Acyl carrier protein + KDO(2)-lipid IV(A) with palmitoleoyl  (cytosol)
   Genes: lpxL

32. Endotoxin Synthesis (myristoyl transferase)
   KDO(2)-lipid IV(A) with palmitoleoyl + Myristoyl-ACP (n-C14:0ACP) => Acyl carrier protein + Cold adapted KDO(2)-lipid (A)  (cytosol)
   Genes: lpxM

33. Lipid (cold) A transport via ABC system (periplasm)
   ATP [cytosol] + H2O [cytosol] + Cold adapted KDO(2)-lipid (A) [cytosol] => ADP [cytosol] + H+ [cytosol] + Phosphate [cytosol] + Cold adapted KDO(2)-lipid (A) [periplasm]
   Genes: msbA

34. Cold lipid A transport via ABC system (periplasm to extracellular)
   ATP [cytosol] + H2O [cytosol] + Cold adapted KDO(2)-lipid (A) [periplasm] => ADP [cytosol] + H+ [cytosol] + Phosphate [cytosol] + Cold adapted KDO(2)-lipid (A) [extracellular space]
   Genes: lptC and lptA and lptB and lptG and lptF

35. Sedoheptulose 7-phosphate isomerase, EC 5.3.1.28
   Sedoheptulose 7-phosphate => D-Glycero-D-manno-heptose 7-phosphate  (cytosol)
   Genes: AL542_RS07625 or AL542_RS15005 or lpcA

36. D-glycero-D-manno-heptose 7-phosphate kinase
   ATP + D-Glycero-D-manno-heptose 7-phosphate => ADP + D-Glycero-D-manno-heptose 1,7-bisphosphate + H+  (cytosol)
   Genes: hldE or tagD

37. D-glycero-D-manno-heptose 1,7-bisphosphate phosphatase
   D-Glycero-D-manno-heptose 1,7-bisphosphate + H2O => D-Glycero-D-manno-heptose 1-phosphate + Phosphate  (cytosol)
   Genes: gmhB

38. D-glycero-D-manno-hepose 1-phosphate adenyltransferase, EC 2.7.7.70
   ATP + D-Glycero-D-manno-heptose 1-phosphate + H+ => ADP-D-glycero-D-manno-heptose + Diphosphate  (cytosol)
   Genes: hldE or tagD

39. ADP-D-glycero-D-manno-heptose epimerase, EC 5.1.3.20
   ADP-D-glycero-D-manno-heptose => ADP-L-glycero-D-manno-heptose  (cytosol)
   Genes: rfaD

Subsystem: Lipopolysaccharide Biosynthesis / Recycling